Cardiolipin Biosynthesis CL(i-13:0/i-22:0/a-15:0/a-17:0) (SMP0060215, PW061164)

Organism: Homo sapiens
Category: Disease

Summary
Cardiolipin (CL) is an important component of the inner mitochondrial membrane where it constitutes about 20% of the total lipid composition. It is essential for the optimal function of numerous enzymes that are involved in mitochondrial energy metabolism. (Wikipedia) Cardiolipin biosynthesis occurs mainly in the mitochondria, but there also exists an alternative synthesis route for CDP-diacylglycerol that takes place in the endoplasmic reticulum. This second route may supplement this pathway. All membrane-localized enzymes are coloured dark green in the image. First, dihydroxyacetone phosphate (or glycerone phosphate) from glycolysis is used by the cytosolic enzyme glycerol-3-phosphate dehydrogenase [NAD(+)] to synthesize sn-glycerol 3-phosphate. Second, the mitochondrial outer membrane enzyme glycerol-3-phosphate acyltransferase esterifies an acyl-group to the sn-1 position of sn-glycerol 3-phosphate to form 1-acyl-sn-glycerol 3-phosphate (lysophosphatidic acid or LPA). Third, the enzyme 1-acyl-sn-glycerol-3-phosphate acyltransferase converts LPA into phosphatidic acid (PA or 1,2-diacyl-sn-glycerol 3-phosphate) by esterifying an acyl-group to the sn-2 position of the glycerol backbone. PA is then transferred to the inner mitochondrial membrane to continue cardiolipin synthesis. Fourth, magnesium-dependent phosphatidate cytidylyltransferase catalyzes the conversion of PA into CDP-diacylglycerol. Fifth, CDP-diacylglycerol--glycerol-3-phosphate 3-phosphatidyltransferase synthesizes phosphatidylglycerophosphate (PGP). Sixth, phosphatidylglycerophosphatase and protein-tyrosine phosphatase dephosphorylates PGP to form phosphatidylglycerol (PG). Last, cardiolipin synthase catalyzes the synthesis of cardiolipin by transferring a phosphatidyl group from a second CDP-diacylglycerol to PG. It requires a divalent metal cation cofactor. Newly synthesized cardiolipins undergo remodeling, a process carried out by the enzyme tafazzin. A mutated tafazzin gene disrupts this post-synthetic remodeling and causes Barth syndrome (BTHS), an X-linked human disease (PMID: 16973164). BTHS patients seem to lack acyl specificity and consequently, many potential cardiolipin species can exist (PMID: 16226238).

Proteins
Phosphatidate cytidylyltransferase 2 (CDS2, O95674); Cardiolipin synthase (CRLS1, Q9UJA2); CDP-diacylglycerol--glycerol-3-phosphate 3-phosphatidyltransferase, mitochondrial (PGS1, Q32NB8); Glycerol-3-phosphate acyltransferase 1, mitochondrial (GPAM, Q9HCL2); Glycerol-3-phosphate dehydrogenase [NAD(+)], cytoplasmic (GPD1, P21695); Phosphatidylglycerophosphatase and protein-tyrosine phosphatase 1 (PTPMT1, Q8WUK0); 1-acyl-sn-glycerol-3-phosphate acyltransferase epsilon (AGPAT5, Q9NUQ2)

Metabolites
CDP-DG(a-15:0/a-17:0); CDP-DG(i-13:0/i-22:0); CL(i-13:0/i-22:0/a-15:0/a-17:0); Coenzyme A; Cytidine monophosphate; Cytidine triphosphate; Dihydroxyacetone phosphate; Glycerol 3-phosphate; Hydrogen Ion; Isodocosanoyl-CoA; Isotridecanoyl-CoA; LPA(i-13:0/0:0); NAD; NADH; PA(i-13:0/i-22:0); PG(i-13:0/i-22:0); PGP(i-13:0/i-22:0); Phosphate; Pyrophosphate; Water

Reactions and transport
1. NADH + Dihydroxyacetone phosphate + Hydrogen Ion => NAD + Glycerol 3-phosphate; catalysed by Glycerol-3-phosphate dehydrogenase [NAD(+)], cytoplasmic (GPD1)
2. Isotridecanoyl-CoA + Glycerol 3-phosphate => Coenzyme A + LPA(i-13:0/0:0); catalysed by Glycerol-3-phosphate acyltransferase 1, mitochondrial (GPAM)
3. LPA(i-13:0/0:0) + Isodocosanoyl-CoA => Coenzyme A + PA(i-13:0/i-22:0); catalysed by 1-acyl-sn-glycerol-3-phosphate acyltransferase epsilon (AGPAT5)
4. Cytidine triphosphate + PA(i-13:0/i-22:0) => CDP-DG(i-13:0/i-22:0) + Pyrophosphate; catalysed by Phosphatidate cytidylyltransferase 2 (CDS2); EC 2.7.7.41
5. CDP-DG(i-13:0/i-22:0) + Glycerol 3-phosphate => Cytidine monophosphate + PGP(i-13:0/i-22:0); catalysed by CDP-diacylglycerol--glycerol-3-phosphate 3-phosphatidyltransferase, mitochondrial (PGS1); EC 2.7.8.5
6. Water + PGP(i-13:0/i-22:0) => PG(i-13:0/i-22:0) + Phosphate; catalysed by Phosphatidylglycerophosphatase and protein-tyrosine phosphatase 1 (PTPMT1)
7. PG(i-13:0/i-22:0) + CDP-DG(a-15:0/a-17:0) => Cytidine monophosphate + CL(i-13:0/i-22:0/a-15:0/a-17:0); catalysed by Cardiolipin synthase (CRLS1)

Linked pathways
Glycolysis via Dihydroxyacetone phosphate

References
PMID 16678169, PMID 21173190, PMID 22409430, PMID 18238778, PMID 16460752, PMID 24549054, PMID 7772607, PMID 14702039, PMID 17974005